# Cardiolipin Biosynthesis CL(18:2(9Z,12Z)/18:1(9Z)/16:1(9Z)/18:4(6Z,9Z,12Z,15Z)) (PW300823)

Organism: Mus musculus
Category: Metabolic
Propagated by homology from PW219112

## Summary
Cardiolipin (CL) is an important component of the inner mitochondrial membrane where it constitutes about 20% of the total lipid composition. It is essential for the optimal function of numerous enzymes that are involved in mitochondrial energy metabolism (Wikipedia). Cardiolipin biosynthesis occurs mainly in the mitochondria, but there also exists an alternative synthesis route for CDP-diacylglycerol that takes place in the endoplasmic reticulum. This second route may supplement this pathway. All membrane-localized enzymes are coloured dark green in the image. First, dihydroxyacetone phosphate (or glycerone phosphate) from glycolysis is used by the cytosolic enzyme glycerol-3-phosphate dehydrogenase [NAD(+)] to synthesize sn-glycerol 3-phosphate. Second, the mitochondrial outer membrane enzyme glycerol-3-phosphate acyltransferase esterifies an acyl-group to the sn-1 position of sn-glycerol 3-phosphate to form 1-acyl-sn-glycerol 3-phosphate (lysophosphatidic acid or LPA). Third, the enzyme 1-acyl-sn-glycerol-3-phosphate acyltransferase converts LPA into phosphatidic acid (PA or 1,2-diacyl-sn-glycerol 3-phosphate) by esterifying an acyl-group to the sn-2 position of the glycerol backbone. PA is then transferred to the inner mitochondrial membrane to continue cardiolipin synthesis. Fourth, magnesium-dependent phosphatidate cytidylyltransferase catalyzes the conversion of PA into CDP-diacylglycerol. Fifth, CDP-diacylglycerol--glycerol-3-phosphate 3-phosphatidyltransferase synthesizes phosphatidylglycerophosphate (PGP). Sixth, phosphatidylglycerophosphatase and protein-tyrosine phosphatase dephosphorylates PGP to form phosphatidylglycerol (PG). Last, cardiolipin synthase catalyzes the synthesis of cardiolipin by transferring a phosphatidyl group from a second CDP-diacylglycerol to PG. It requires a divalent metal cation cofactor.

## Proteins
Glycerol-3-phosphate dehydrogenase [NAD(+)], cytoplasmic (Gpd1, P13707); Glycerol-3-phosphate dehydrogenase [NAD(+)], cytoplasmic (Gpd1, Q5DTS5); 1-Acyl-sn-glycerol-3-phosphate acyltransferase epsilon (Agpat5, Q9D1E8); 1-acyl-sn-glycerol-3-phosphate acyltransferase epsilon (Agpat5, Q8CGN6); Phosphatidate cytidylyltransferase 2 (Cds2, Q99L43); Phosphatidate cytidylyltransferase 2 (Cds2, Q6NSU1); CDP-diacylglycerol--glycerol-3-phosphate 3-phosphatidyltransferase, mitochondrial (Pgs1, Q8BHF7); CDP-diacylglycerol--glycerol-3-phosphate 3-phosphatidyltransferase, mitochondrial (Pgs1, Q8R4R7); Phosphatidylglycerophosphatase and protein-tyrosine phosphatase 1 (Ptpmt1, Q66GT5); Phosphatidylglycerophosphatase and protein-tyrosine phosphatase 1 (Ptpmt1, Q9D622); Glycerol-3-phosphate acyltransferase; Cardiolipin synthase

## Genes in the diagram
Gpam, Crls1

## Metabolites
CDP-DG(18:2(9Z,12Z)/18:1(9Z)); Coenzyme A; Cytidine monophosphate; Cytidine triphosphate; Dihydroxyacetone phosphate; Glycerol 3-phosphate; Hydrogen Ion; Linoleoyl-CoA; LysoPA(18:2(9Z,12Z)/0:0); NAD; NADH; Oleoyl-CoA; PA(18:2(9Z,12Z)/18:1(9Z)); PG(16:0/16:0); PGP(18:2(9Z,12Z)/18:1(9Z)); Phosphate; Pyrophosphate; Water

## Reactions among these elements
1. Dihydroxyacetone phosphate + NADH => Glycerol 3-phosphate + NAD; catalyst: Glycerol-3-phosphate dehydrogenase [NAD(+)], cytoplasmic (Gpd1)
2. Linoleoyl-CoA + Glycerol 3-phosphate => Coenzyme A + LysoPA(18:2(9Z,12Z)/0:0); catalyst: Glycerol-3-phosphate acyltransferase (Gpam), glycerol-3-phosphate acyltransferase
3. LysoPA(18:2(9Z,12Z)/0:0) + Oleoyl-CoA => PA(18:2(9Z,12Z)/18:1(9Z)) + Coenzyme A; catalyst: 1-Acyl-sn-glycerol-3-phosphate acyltransferase epsilon (Agpat5)
4. Cytidine triphosphate + PA(18:2(9Z,12Z)/18:1(9Z)) => Pyrophosphate + CDP-DG(18:2(9Z,12Z)/18:1(9Z)); catalyst: Phosphatidate cytidylyltransferase 2 (Cds2)
5. CDP-DG(18:2(9Z,12Z)/18:1(9Z)) + Glycerol 3-phosphate => PGP(18:2(9Z,12Z)/18:1(9Z)) + Cytidine monophosphate; catalyst: CDP-diacylglycerol--glycerol-3-phosphate 3-phosphatidyltransferase, mitochondrial (Pgs1)